Calvin-Benson cycle in an organism that the file does not name
Subsystem of OptFlux repository model iLB1027_lipid, a genome-scale metabolic model of an organism that the file does not name. It holds 3 reactions and 6 genes.
The model file names no subsystems; reactions are grouped by the subsystem or pathway that their identifiers have in BiGG, VMH, KEGG or MetaCyc, so a group may be only a fragment of its pathway.

1. beta-D-Fructose 1,6-bisphosphate 1-phosphohydrolase, chloroplast (FBP_h), EC 3.1.3.11
   H2O + D-Fructose 1,6-bisphosphate -> D-Fructose 6-phosphate + Phosphate  (chloroplast)
   Genes: G_300804 or G_311663

2. Transketolase 2 (TKL2_h)
   D-Fructose 6-phosphate + D-Glyceraldehyde 3-phosphate <-> D-Xylulose 5-phosphate + D-Erythrose 4-phosphate  (chloroplast)
   Genes: G_303642

3. Fructose-bisphosphate aldolase, chloroplast (FBA_h), EC 4.1.2.13
   D-Fructose 1,6-bisphosphate <-> D-Glyceraldehyde 3-phosphate + Dihydroxyacetone phosphate  (chloroplast)
   Genes: (G_307078 or G_304098) or G_309570